AGORA2 Escherichia coli KTE202: Lipopolysaccharide biosynthesis
Organism: Escherichia coli KTE202
30 reactions and 33 genes.

reaction | equation | compartment | EC | gene rule | PMID
KDOPSr: 3-deoxy-D-manno-octulosonic-acid 8-phosphate synthease, reversible | D-Arabinose 5-phosphate + H2O + Phosphoenolpyruvate ⇌ 3-Deoxy-D-manno-octulosonate 8-phosphate + phosphate | cytosol | 2.5.1.55 | A15E_RS14800 | -
KDOPP: 3-deoxy-manno-octulosonate-8-phosphatase | H2O + 3-Deoxy-D-manno-octulosonate 8-phosphate → 3-Deoxy-D-manno-2-octulosonate + phosphate | cytosol | 3.1.3.45 | A15E_RS04060 or WP_000030006.1 | -
KDOCT2: 3-deoxy-manno-octulosonate cytidylyltransferase | CTP + 3-Deoxy-D-manno-2-octulosonate → CMP-3-deoxy-D-manno-octulosonate + Diphosphate | cytosol | 2.7.7.38 | (A15E_RS05305 or A15E_RS16165 or WP_000011612.1 or WP_000030749.1) or (A15E_RS20410 or A15E_RS13490 or WP_000922437.1) | -
CDOSKT: 3-deoxy-D-manno-octulosonic acid transferase | CMP-3-deoxy-D-manno-octulosonate + KDO-lipid IV(A) ⇌ CMP + H+ + KDO(2)-lipid IV(A) | cytosol | 2.4.99.13 | - | -
EDTXS1: Endotoxin Synthesis (lauroyl transferase) | Dodecanoyl-ACP (n-C12:0ACP) + KDO(2)-lipid IV(A) → acyl carrier protein + KDO(2)-lipid IV(A) with laurate | cytosol | 2.3.1.- | A15E_RS11110 or A15E_RS08490 or A15E_RS15620 | -
EDTXS2: Endotoxin Synthesis (myristoyl transferase) | KDO(2)-lipid IV(A) with laurate + Myristoyl-ACP (n-C14:0ACP) → acyl carrier protein + KDO(2)-lipid (A) | cytosol | 2.3.1.- | - | -
HEPT1: heptosyltransferase I (LPS core synthesis) | ADP-L-glycero-D-manno-heptose + KDO(2)-lipid (A) → ADP + H+ + heptosyl-kdo2-lipidA | cytosol | 2.4.1.- | A15E_RS01940 | -
HEPT2: heptosyltransferase II (LPS core synthesis) | ADP-L-glycero-D-manno-heptose + heptosyl-kdo2-lipidA → ADP + H+ + heptosyl-heptosyl-kdo2-lipidA | cytosol | 2.4.1.- | A15E_RS01945 | -
HEPK1: LPS heptose kinase I (LPS core synthesis) | ATP + heptosyl-heptosyl-kdo2-lipidA → ADP + H+ + phospho-heptosyl-heptosyl-kdo2-lipidA | cytosol | 2.7.1.166 | A15E_RS01910 | -
HEPT3: heptosyltransferase III (LPS core synthesis) | ADP-L-glycero-D-manno-heptose + phospho-heptosyl-heptosyl-kdo2-lipidA → ADP + H+ + heptosyl-phospho-heptosyl-heptosyl-kdo2-lipidA | cytosol | 2.4.1.- | A15E_RS01900 | -
HEPK2: LPS heptose kinase II (LPS core synthesis) | ATP + heptosyl-phospho-heptosyl-heptosyl-kdo2-lipidA → ADP + H+ + phospho-heptosyl-phospho-heptosyl-heptosyl-kdo2-lipidA | cytosol | 2.7.1.167 | A15E_RS01920 | -
MOAT3C: 3-deoxy-D-manno-octulosonic acid transferase III (LPS core biosynthesis) | CMP-3-deoxy-D-manno-octulosonate + phospho-heptosyl-phospho-heptosyl-heptosyl-kdo2-lipidA → CMP + H+ + kdo-phospho-heptosyl-phospho-heptosyl-heptosyl-kdo2-lipidA | cytosol | 2.4.99.12 | - | -
RHAT1: rhamnosyltransferase I (LPS core biosynthesis) | dTDP-L-rhamnose + kdo-phospho-heptosyl-phospho-heptosyl-heptosyl-kdo2-lipidA → dTDP + H+ + inner core oligosaccharide lipid A (E coli) | cytosol | 2.4.1.- | - | -
GLCTR1: glucosyltransferase I (LPS core synthesis) | inner core oligosaccharide lipid A (E coli) + UDPglucose → glucosyl-inner core oligosaccharide lipid A + H+ + UDP | cytosol | 2.4.1.- | A15E_RS01905 | -
GALT1: galactosyltransferase I (LPS core synthesis) | glucosyl-inner core oligosaccharide lipid A + UDPglucose → galactosyl-glucosyl-inner core oligosaccharide lipid A + H+ + UDP | cytosol | 2.4.1.- | - | -
GLCTR2: glucosyltransferase II (LPS core synthesis) | galactosyl-glucosyl-inner core oligosaccharide lipid A + UDPglucose → glucosyl-galactosyl-glucosyl-inner core oligosaccharide lipid A + H+ + UDP | cytosol | 2.4.1.- | A15E_RS01915 | -
GLCTR3: glucosyltransferase III (LPS core synthesis) | glucosyl-galactosyl-glucosyl-inner core oligosaccharide lipid A + UDPglucose → glucosyl-glucosyl-galactosyl-glucosyl-inner core oligosaccharide lipid A + H+ + UDP | cytosol | 2.4.1.- | - | -
HEPT4: heptosyltransferase IV (LPS core synthesis) | ADP-L-glycero-D-manno-heptose + glucosyl-glucosyl-galactosyl-glucosyl-inner core oligosaccharide lipid A → ADP + core oligosaccharide lipid A + H+ | cytosol | 2.4.1.56 | A15E_RS01930 | -
MOAT: 3-deoxy-D-manno-octulosonic acid transferase | CMP-3-deoxy-D-manno-octulosonate + 2,3,23-Tetrakis(beta-hydroxymyristoyl)-D-glucosaminyl-1,6-beta-D-glucosamine 1,4-bisphosphate → CMP + H+ + KDO-lipid IV(A) | cytosol | 2.4.99.12 | - | -
S7PIr: sedoheptulose 7-phosphate isomerase (reversible) | Sedoheptulose 7-phosphate ⇌ D-Glycero-D-manno-heptose 7-phosphate | cytosol | 5.3.1.- | - | -
GMHEPK: D-glycero-D-manno-heptose 7-phosphate kinase | ATP + D-Glycero-D-manno-heptose 7-phosphate → ADP + D-Glycero-D-manno-heptose 1,7-bisphosphate + H+ | cytosol | 2.7.1.167, 2.7.7.70 | - | -
GMHEPPA: D-glycero-D-manno-heptose 1,7-bisphosphate phosphatase | D-Glycero-D-manno-heptose 1,7-bisphosphate + H2O → D-Glycero-D-manno-heptose 1-phosphate + phosphate | cytosol | 3.1.3.82, 3.1.3.83 | A15E_RS20280 | -
GMHEPAT: D-glycero-D-manno-hepose 1-phosphate adenyltransferase | ATP + D-Glycero-D-manno-heptose 1-phosphate + H+ → ADP-D-glycero-D-manno-heptose + Diphosphate | cytosol | 2.7.1.167, 2.7.7.70 | - | -
AGMHE: ADP-D-glycero-D-manno-heptose epimerase | ADP-D-glycero-D-manno-heptose → ADP-L-glycero-D-manno-heptose | cytosol | 5.1.3.20 | A15E_RS01950 or (WP_001586624.1 or WP_071593582.1) | -
TDPDRRr: dTDP-4-dehydrorhamnose reductase, reversible | dTDP-4-dehydro-6-deoxy-L-mannose(2-) + H+ + NADPH ⇌ dTDP-L-rhamnose + NADP+ | cytosol | 1.1.1.133 | - | -
UHGADA: UDP-3-O-acetylglucosamine deacetylase | H2O + UDP-3-O-(3-hydroxytetradecanoyl)-N-acetylglucosamine → Acetate + UDP-3-O-(3-hydroxytetradecanoyl)-D-glucosamine | cytosol | 3.5.1.108 | A15E_RS20785 or WP_001586667.1 | -
U23GAAT: UDP-3-O-(3-hydroxymyristoyl)glucosamine acyltransferase | (R)-3-Hydroxytetradecanoyl-[acyl-carrier protein] + UDP-3-O-(3-hydroxytetradecanoyl)-D-glucosamine → acyl carrier protein + H+ + UDP-2,3-bis(3-hydroxytetradecanoyl)glucosamine | cytosol | 2.3.1.191 | A15E_RS20390 | -
LPADSS: Lipid A disaccaride synthase | 2,3-Bis(3-hydroxytetradecanoyl)-beta-D-glucosaminyl 1-phosphate + UDP-2,3-bis(3-hydroxytetradecanoyl)glucosamine → H+ + Lipid A Disaccharide + UDP | cytosol | 2.4.1.182 | WP_000139685.1 or A15E_RS20375 | -
TDSK: Tetraacyldisaccharide 4kinase | ATP + Lipid A Disaccharide → ADP + H+ + 2,3,23-Tetrakis(beta-hydroxymyristoyl)-D-glucosaminyl-1,6-beta-D-glucosamine 1,4-bisphosphate | cytosol | 2.7.1.130 | A15E_RS16180 or WP_000570555.1 | -
USHD: UDP-sugar hydrolase | H2O + UDP-2,3-bis(3-hydroxytetradecanoyl)glucosamine → 2 H+ + 2,3-Bis(3-hydroxytetradecanoyl)-beta-D-glucosaminyl 1-phosphate + UMP | cytosol | 3.6.1.45 | A15E_RS18255 | -